One subsystem of REL (aakashsur/AG3C), a genome-scale metabolic model of Escherichia coli str. K-12 substr. MG1655: 10 reactions and 11 genes.

1. alanine racemase, EC 5.1.1.1
   L-Alanine <=> D-Alanine  (cytosol)
   Genes: (alr [b4053]) or (dadX [b1190])

2. D-Amino acid dehydrogenase, EC 1.4.99.1
   H2O + D-Alanine + FAD => FADH2 + Ammonium + Pyruvate  (cytosol)
   Genes: dadA [b1189]

3. L-alanine transaminase, EC 2.6.1.2
   L-Alanine + 2-Oxoglutarate <=> Pyruvate + L-Glutamate  (cytosol)

4. aspartate transaminase, EC 2.6.1.1
   L-Aspartate + 2-Oxoglutarate <=> L-Glutamate + Oxaloacetate  (cytosol)
   Genes: aspC [b0928]

5. L-asparaginase, EC 3.5.1.1, 3.5.1.38, 3.5.5.4
   H2O + L-Asparagine => L-Aspartate + Ammonium  (periplasm)
   Genes: ansB [b2957]

6. Valine-pyruvate aminotransferase
   3-Methyl-2-oxobutanoate + L-Alanine => Pyruvate + L-Valine  (cytosol)
   Genes: avtA [b3572]

7. L-asparaginase, EC 3.5.1.1, 3.5.1.38, 3.5.5.4
   L-Asparagine + H2O => Ammonium + L-Aspartate  (cytosol)
   Genes: (ansA [b1767]) or (iaaA [b0828])

8. asparagine synthase (glutamine-hydrolysing), EC 6.3.5.4
   H2O + L-Glutamine + L-Aspartate + ATP => AMP + L-Asparagine + L-Glutamate + H+ + Diphosphate  (cytosol)
   Genes: asnB [b0674]

9. asparagine synthetase, EC 6.3.1.1, 6.3.5.4
   ATP + L-Aspartate + Ammonium => AMP + L-Asparagine + H+ + Diphosphate  (cytosol)
   Genes: asnA [b3744]

10. L-aspartase, EC 4.3.1.1
   L-Aspartate => Ammonium + Fumarate  (cytosol)
   Genes: aspA [b4139]

Subsystem: Alanine and Aspartate Metabolism